Folate biosynthesis in Blattabacterium sp. (Cryptocercus punctulatus) str. Cpu
Subsystem of Path2Models BMID000000141852, a genome-scale metabolic model of Blattabacterium sp. (Cryptocercus punctulatus) str. Cpu. It holds 19 reactions and 7 genes.
The model assigns no subsystems; reactions are grouped by the KEGG pathway of their KEGG reaction, so a group may be only a fragment of its pathway. Arrows are two-way because the pipeline did not curate directions.

reaction | equation | compartment | EC | gene rule | PMID
dihydrofolate:NAD+ oxidoreductase | H(+) + NADH(2-) + folate <-> dihydrofolate(2-) + NAD(+) | intracellular | 1.5.1.3 | BLBCPU_417 | -
5,6,7,8-tetrahydrofolate:NAD+ oxidoreductase | H(+) + NADH(2-) + dihydrofolate(2-) <-> (6S)-5,6,7,8-tetrahydrofolate + NAD(+) | intracellular | 1.5.1.3 | BLBCPU_417 | -
5,6,7,8-tetrahydrofolate:NAD+ oxidoreductase | 2 H(+) + 2 NADH(2-) + folate <-> (6S)-5,6,7,8-tetrahydrofolate + 2 NAD(+) | intracellular | 1.5.1.3 | BLBCPU_417 | -
5,6,7,8-tetrahydrofolate:NADP+ oxidoreductase | H(+) + dihydrofolate(2-) + NADPH <-> NADP(+) + (6S)-5,6,7,8-tetrahydrofolate | intracellular | 1.5.1.3 | BLBCPU_417 | -
dihydrofolate:NADP+ oxidoreductase | H(+) + NADPH + folate <-> dihydrofolate(2-) + NADP(+) | intracellular | 1.5.1.3 | BLBCPU_417 | -
7,8-dihydropteroate:L-glutamate ligase (ADP-forming) | H(+) + dihydrofolate(2-) + ADP + phosphate <-> ATP + L-glutamate + 7,8-dihydropteroate | intracellular | 6.3.2.12, 6.3.2.17 | BLBCPU_173 | -
2-amino-4-hydroxy-6-hydroxymethyl-7,8-dihydropteridine-diphosphate:4-aminobenzoate 2-amino-4-hydroxydihydropteridine-6-methenyltransferase | 2-Amino-4-hydroxy-6-hydroxymethyl-7,8-dihydropteridine diphosphate + 4-aminobenzoate <-> diphosphate(3-) + 7,8-dihydropteroate | intracellular | 2.5.1.15 | BLBCPU_094 | -
2-amino-4-hydroxy-6-hydroxymethyl-7,8-dihydropteridine:4-aminobenzoate 2-amino-4-hydroxydihydropteridine-6-methenyltransferase | H2O + 7,8-dihydropteroate <-> 4-aminobenzoate + 2-amino-6-(hydroxymethyl)-7,8-dihydropteridin-4-ol | intracellular | 2.5.1.15 | BLBCPU_094 | -
ATP:2-amino-4-hydroxy-6-hydroxymethyl-7,8-dihydropteridine 6'-pyrophosphotransferase | H(+) + 2-Amino-4-hydroxy-6-hydroxymethyl-7,8-dihydropteridine diphosphate + AMP <-> ATP + 2-amino-6-(hydroxymethyl)-7,8-dihydropteridin-4-ol | intracellular | 2.7.6.3 | BLBCPU_585 | -
2-amino-4-hydroxy-6-(D-erythro-1,2,3-trihydroxypropyl)-7,8-dihydropteridine glycolaldehyde-lyase | 7,8-dihydroneopterin <-> glycolaldehyde + 2-amino-6-(hydroxymethyl)-7,8-dihydropteridin-4-ol | intracellular | 4.1.2.25 | BLBCPU_274 | -
Tetrahydrofolyl-[Glu](n):L-glutamate gamma-ligase (ADP-forming) | Tetrahydrofolyl-[Glu](n) + ATP + L-glutamate <-> Tetrahydrofolyl-[Glu](n) + ADP + phosphate | intracellular | 6.3.2.17 | BLBCPU_173 | -
Tetrahydrofolate:L-glutamate gamma-ligase (ADP-forming) | ATP + (6S)-5,6,7,8-tetrahydrofolate + L-glutamate <-> a tetrahydrofolate-glutamate + ADP + phosphate | intracellular | 6.3.2.17 | BLBCPU_173 | -
5,6,7,8-tetrahydrofolate:NADP+ oxidoreductase | 2 H(+) + 2 NADPH + folate <-> 2 NADP(+) + (6S)-5,6,7,8-tetrahydrofolate | intracellular | 1.5.1.3 | BLBCPU_417 | -
GTP 8,9-hydrolase | H(+) + H2O + GTP <-> Formamidopyrimidine nucleoside triphosphate | intracellular | 3.5.4.16 | BLBCPU_533 | -
formamidopyrimidine nucleoside triphosphate amidohydrolase | H2O + Formamidopyrimidine nucleoside triphosphate <-> 2 H(+) + formate + triaminopyrimidine triphosphate | intracellular | 3.5.4.16 | BLBCPU_533 | -
2,5-Diaminopyrimidine nucleoside triphosphate mutase | H(+) + triaminopyrimidine triphosphate <-> 2,5-Diamino-6-(5'-triphosphoryl-3',4'-trihydroxy-2'-oxopentyl)- amino-4-oxopyrimidine | intracellular | 3.5.4.16 | BLBCPU_533 | -
2-Amino-4-hydroxy-6-(erythro-1,2,3-trihydroxypropyl) dihydropteridine triphosphate hydrolase | H(+) + H2O + 7,8-dihydroneopterin 3'-triphosphate(4-) <-> 2,5-Diamino-6-(5'-triphosphoryl-3',4'-trihydroxy-2'-oxopentyl)- amino-4-oxopyrimidine | intracellular | 3.5.4.16 | BLBCPU_533 | -
2-amino-4-hydroxy-6-(erythro-1,2,3-trihydroxypropyl) dihydropteridine triphosphate lyase | H(+) + triphosphate(4-) + 6-pyruvoyl-5,6,7,8-tetrahydropterin <-> H(+) + 7,8-dihydroneopterin 3'-triphosphate(4-) | intracellular | 4.2.3.12 | BLBCPU_180 | -
7,8-dihydroneopterin 3'-triphosphate acetaldehyde-lyase (6-carboxy-5,6,7,8-tetrahydropterin and triphosphate-forming) | H(+) + H2O + 7,8-dihydroneopterin 3'-triphosphate(4-) <-> 2 H(+) + 6-carboxy-5,6,7,8-tetrahydropterin + triphosphate(4-) + acetaldehyde | intracellular | 4.1.2.50 | BLBCPU_180 | -